1163742.3 (emmamglass/PATHGENN): Propanoate metabolism
Organism: Helicobacter pylori PeCan18
6 reactions and 8 genes.
The model file names no subsystems; reactions are grouped by the subsystem or pathway that their identifiers have in BiGG, VMH, KEGG or MetaCyc, so a group may be only a fragment of its pathway.
Gene identifiers with a prefix, such as hca:HPPC18_03855, appear to be sequence matches in KEGG and can belong to other species.

- cis-2-Methylaconitate + H2O <=> Methylisocitrate in the cytosol. 2-Methylisocitrate Dehydratase (EC 4.2.1.99), encoded by hca:HPPC18_03855.
- 2-Oxobutyrate + CoA + 2 Oxidizedferredoxin <=> Propionyl-CoA + CO2 + H+ + 2 Reducedferredoxin in the cytosol. 2-oxobutanoate:ferredoxin 2-oxidoreductase (CoA-propanoylating) (EC 1.2.7.1, 1.2.7.2), encoded by hca:HPPC18_05510 or hpy:HP1109 or hpj:jhp_1035 or hca:HPPC18_05505.
- CoA + Propionyladenylate <=> AMP + H+ + Propionyl-CoA in the cytosol. Propionyladenylate:Coa Propionyltransferase (EC 6.2.1.1, 6.2.1.17), encoded by lok:Loa_02491.
- Phosphate + Propionyl-CoA <=> Propionyl phosphate + CoA in the cytosol. PTAALT-RXN (EC 2.3.1.-, 2.3.1.222, 2.3.1.8), encoded by hca:HPPC18_04445.
- ATP + Propionate <=> ADP + Propionyl phosphate in the cytosol. ATP:propanoate phosphotransferase (EC 2.7.2.1, 2.7.2.15), encoded by hca:HPPC18_04440.
- Propionate + ATP => Propionyladenylate + PPi in the cytosol. ATP:propanoate adenyltransferase (EC 6.2.1.1, 6.2.1.17), encoded by lok:Loa_02491.

Genes: hca:HPPC18_03855, hca:HPPC18_05510, hpy:HP1109, hpj:jhp_1035, hca:HPPC18_05505, lok:Loa_02491, hca:HPPC18_04445, hca:HPPC18_04440